Valine, leucine and isoleucine degradation in an organism or community that the file does not name
Subsystem of EhellemSwiss (maureencarey/paradigm), a genome-scale metabolic model of an organism or community that the file does not name. It holds 11 reactions and 4 genes.
The model file names no subsystems; reactions are grouped by the subsystem or pathway that their identifiers have in BiGG, VMH, KEGG or MetaCyc, so a group may be only a fragment of its pathway.

1. 2-Methylacetyl-CoA thiolase, EC 2.3.1.9, 2.3.1.16
   2-Methyl-3-acetoacetyl-CoA + CoA -> Acetyl-CoA + Propanoyl-CoA  (cytoplasm)
   Genes: KMI_060860-t26_1-p1

2. Hydroxymethylglutaryl-coa synthase, EC 2.3.3.10
   Acetoacetyl-CoA + Acetyl-CoA + H2O -> CoA + Hydroxymethylglutaryl CoA  (cytoplasm)
   Genes: KMI_100420-t26_1-p1

3. 2-oxoisovalerate dehydrogenase (acylating; 4-methyl-2-oxopentaoate), EC 1.2.1.25
   4-Methyl-2-oxopentanoate + CoA + NAD+ -> CO2 + Isovaleryl-CoA + NADH  (cytoplasm)
   Genes: (KMI_041070-t26_1-p1 and KMI_091070-t26_1-p1) or KMI_041070-t26_1-p1 or KMI_091070-t26_1-p1

4. 2-oxoisovalerate dehydrogenase (acylating; 3-methyl-2-oxobutanoate), EC 1.2.1.25
   3-Methyl-2-oxobutanoate + CoA + NAD+ -> CO2 + Isobutyryl-CoA + NADH  (cytoplasm)
   Genes: (KMI_041070-t26_1-p1 and KMI_091070-t26_1-p1) or KMI_041070-t26_1-p1 or KMI_091070-t26_1-p1

5. 2-oxoisovalerate dehydrogenase (acylating; 3-methyl-2-oxopentanoate), EC 1.2.1.25
   (S)-3-Methyl-2-oxopentanoate + CoA + NAD+ -> 2-Methylbutanoyl-CoA + CO2 + NADH  (cytoplasm)
   Genes: (KMI_041070-t26_1-p1 and KMI_091070-t26_1-p1) or KMI_041070-t26_1-p1 or KMI_091070-t26_1-p1

6. 3-methyl-2-oxobutanoate dehydrogenase, 2-Methyl-1-hydroxybutyl-ThPP transforming
   2-Methyl-1-hydroxybutyl-ThPP [mitochondrion] + Lipoamide [cytoplasm] -> S-(2-Methylbutanoyl)-dihydrolipoamide [cytoplasm] + Thiamine diphosphate [cytoplasm]
   Genes: KMI_041070-t26_1-p1

7. 3-methyl-2-oxobutanoate dehydrogenase, 4-Methyl-2-oxopentanoate transforming, EC 1.2.4.4
   4-Methyl-2-oxopentanoate [cytoplasm] + H+ [cytoplasm] + Thiamine diphosphate [cytoplasm] -> 3-Methyl-1-hydroxybutyl-ThPP [mitochondrion] + CO2 [cytoplasm]
   Genes: KMI_041070-t26_1-p1

8. 3-methyl-2-oxobutanoate dehydrogenase, 3-Methyl-1-hydroxybutyl-ThPP transforming, EC 1.2.4.4
   3-Methyl-1-hydroxybutyl-ThPP [mitochondrion] + Lipoamide [cytoplasm] -> S-(3-Methylbutanoyl)-dihydrolipoamide [cytoplasm] + Thiamine diphosphate [cytoplasm]
   Genes: KMI_041070-t26_1-p1

9. 3-methyl-2-oxobutanoate dehydrogenase, EC 1.2.4.4
   3-Methyl-2-oxobutanoate [cytoplasm] + H+ [cytoplasm] + Thiamine diphosphate [cytoplasm] -> 2-Methyl-1-hydroxypropyl-ThPP [mitochondrion] + CO2 [cytoplasm]
   Genes: KMI_041070-t26_1-p1

10. 3-methyl-2-oxobutanoate dehydrogenase, 2-Methyl-1-hydroxypropyl-ThPP transforming, EC 1.2.4.4
   2-Methyl-1-hydroxypropyl-ThPP [mitochondrion] + Lipoamide [cytoplasm] -> S-(2-Methylpropanoyl)-dihydrolipoamide [cytoplasm] + Thiamine diphosphate [cytoplasm]
   Genes: KMI_041070-t26_1-p1

11. 3-methyl-2-oxobutanoate dehydrogenase, 3-Methyl-2-oxopentanoate transforming, EC 1.2.4.4
   (S)-3-Methyl-2-oxopentanoate [cytoplasm] + H+ [cytoplasm] + Thiamine diphosphate [cytoplasm] -> 2-Methyl-1-hydroxybutyl-ThPP [mitochondrion] + CO2 [cytoplasm]
   Genes: KMI_041070-t26_1-p1

Genes: KMI_060860-t26_1-p1, KMI_100420-t26_1-p1, KMI_041070-t26_1-p1, KMI_091070-t26_1-p1